# Degradation of aromatic compounds - Campylobacter rectus
KEGG pathway crx01220
Organism: Campylobacter rectus (Prokaryotes > Bacteria > Campylobacterota > Campylobacter)
Genes are placed on KEGG's reference pathway by orthology. The organism may not use every step.
Class: Pathway map

Microorganisms are known to be capable of degrading diverse chemical substances including man-made chemicals in the environment that are mostly aromatic compounds. This diagram illustrates combination patterns of reaction modules for biodegradation of aromatic compounds, consisting of three main types of ring dihydroxylation modules, followed by meta- or ortho-cleavage modules, together with an optional preprocessing module for converting methyl group to carboxyl group on the aromatic ring.

## Reactions
  2-Hydroxymuconate <=> gamma-Oxalocrotonate (R03966, EC 5.3.2.6). Catalysed by 4-oxalocrotonate tautomerase: CRECT_0743, CRECT_2212.
  2-Hydroxy-5-methyl-cis,cis-muconate <=> 2-Oxo-5-methyl-cis-muconate (R05389, EC 5.3.2.6). Catalysed by 4-oxalocrotonate tautomerase: CRECT_0743, CRECT_2212.
  2-Hydroxy-6-ketononatrienedioate => 2-Hydroxy-2,4-pentadienoate. 2-Hydroxy-6-ketononatrienedioate + H2O <=> 2-Hydroxy-2,4-pentadienoate + Fumarate (R06789, EC 3.7.1.14). Catalysed by 2-hydroxy-6-oxonona-2,4-dienedioate hydrolase: CRECT_1183.
  Succinate + 2-Hydroxy-2,4-pentadienoate => 2-Hydroxy-6-oxonona-2,4-diene-1,9-dioate. 2-Hydroxy-2,4-pentadienoate + Succinate <=> 2-Hydroxy-6-oxonona-2,4-diene-1,9-dioate + H2O (R02603, EC 3.7.1.14). Catalysed by 2-hydroxy-6-oxonona-2,4-dienedioate hydrolase: CRECT_1183.
